Pathway: Biosynthesis of amino acids - Salmonella bongori N268-08
KEGG pathway sbz01230
Organism: Salmonella bongori N268-08 (Prokaryotes > Bacteria > Enterobacteria > Salmonella)
Derived from the reference map by orthology, which does not show that the pathway is active here.
Class: Pathway map

Valine/isoleucine biosynthesis, pyruvate => valine / 2-oxobutanoate => isoleucine (module M00019, complete in this genome):
(1) Pyruvate => (S)-2-Acetolactate. (S)-2-Acetolactate + CO2 <=> 2 Pyruvate (R00226, EC 2.2.1.6). Catalysed by acetolactate synthase I/II/III large subunit: A464_111, A464_3865, A464_3960; acetolactate synthase I/III small subunit: A464_112, A464_3864; acetolactate synthase II small subunit: A464_3961.
(2) (S)-2-Acetolactate <=> 3-Hydroxy-3-methyl-2-oxobutanoic acid (R05071, EC 1.1.1.86). Catalysed by ketol-acid reductoisomerase: A464_3966.
(3) 3-Hydroxy-3-methyl-2-oxobutanoic acid => (R)-2,3-Dihydroxy-3-methylbutanoate. (R)-2,3-Dihydroxy-3-methylbutanoate + NADP+ <=> 3-Hydroxy-3-methyl-2-oxobutanoic acid + NADPH + H+ (R04440, EC 1.1.1.86). Catalysed by ketol-acid reductoisomerase: A464_3966.
  Alternative to steps 2-3: (S)-2-Acetolactate => (R)-2,3-Dihydroxy-3-methylbutanoate. (R)-2,3-Dihydroxy-3-methylbutanoate + NADP+ <=> (S)-2-Acetolactate + NADPH + H+ (R04439, EC 1.1.1.86). Catalysed by ketol-acid reductoisomerase: A464_3966.
(4) (R)-2,3-Dihydroxy-3-methylbutanoate => 3-Methyl-2-oxobutanoic acid. (R)-2,3-Dihydroxy-3-methylbutanoate <=> 3-Methyl-2-oxobutanoic acid + H2O (R04441, EC 4.2.1.9). Catalysed by dihydroxy-acid dehydratase: A464_3963.
(5) 3-Methyl-2-oxobutanoic acid <=> L-Valine. L-Valine + 2-Oxoglutarate <=> 3-Methyl-2-oxobutanoic acid + L-Glutamate (R01214, EC 2.6.1.42). Catalysed by branched-chain amino acid aminotransferase: A464_3962.
(6) New starting compound: 2-Oxobutanoate => (S)-2-Aceto-2-hydroxybutanoate. Pyruvate + 2-Oxobutanoate <=> (S)-2-Aceto-2-hydroxybutanoate + CO2 (R08648, EC 2.2.1.6). Catalysed by acetolactate synthase I/II/III large subunit: A464_111, A464_3865, A464_3960; acetolactate synthase I/III small subunit: A464_112, A464_3864; acetolactate synthase II small subunit: A464_3961.
(7) (S)-2-Aceto-2-hydroxybutanoate <=> (R)-3-Hydroxy-3-methyl-2-oxopentanoate (R05069, EC 1.1.1.86). Catalysed by ketol-acid reductoisomerase: A464_3966.
(8) (R)-3-Hydroxy-3-methyl-2-oxopentanoate => (R)-2,3-Dihydroxy-3-methylpentanoate. (R)-2,3-Dihydroxy-3-methylpentanoate + NADP+ <=> (R)-3-Hydroxy-3-methyl-2-oxopentanoate + NADPH + H+ (R05068, EC 1.1.1.86). Catalysed by ketol-acid reductoisomerase: A464_3966.
(9) (R)-2,3-Dihydroxy-3-methylpentanoate => (S)-3-Methyl-2-oxopentanoic acid. (R)-2,3-Dihydroxy-3-methylpentanoate <=> (S)-3-Methyl-2-oxopentanoic acid + H2O (R05070, EC 4.2.1.9). Catalysed by dihydroxy-acid dehydratase: A464_3963.
(10) (S)-3-Methyl-2-oxopentanoic acid <=> L-Isoleucine. L-Isoleucine + 2-Oxoglutarate <=> (S)-3-Methyl-2-oxopentanoic acid + L-Glutamate (R02199, EC 2.6.1.42). Catalysed by branched-chain amino acid aminotransferase: A464_3962.

Lysine biosynthesis, succinyl-DAP pathway, aspartate => lysine (module M00016, complete in this genome):
(1) L-Aspartate => 4-Phospho-L-aspartate. ATP + L-Aspartate <=> ADP + 4-Phospho-L-aspartate (R00480, EC 2.7.2.4). Catalysed by aspartate kinase: A464_4207; bifunctional aspartokinase / homoserine dehydrogenase 1: A464_2; bifunctional aspartokinase / homoserine dehydrogenase 2: A464_4131.
(2) 4-Phospho-L-aspartate => L-Aspartate 4-semialdehyde. L-Aspartate 4-semialdehyde + Orthophosphate + NADP+ <=> 4-Phospho-L-aspartate + NADPH + H+ (R02291, EC 1.2.1.11). Catalysed by aspartate-semialdehyde dehydrogenase: A464_3607.
(3) L-Aspartate 4-semialdehyde => (2S,4S)-4-Hydroxy-2,3,4,5-tetrahydrodipicolinate. L-Aspartate 4-semialdehyde + Pyruvate <=> (2S,4S)-4-Hydroxy-2,3,4,5-tetrahydrodipicolinate + H2O (R10147, EC 4.3.3.7). Catalysed by 4-hydroxy-tetrahydrodipicolinate synthase: A464_2602.
(4) (2S,4S)-4-Hydroxy-2,3,4,5-tetrahydrodipicolinate => 2,3,4,5-Tetrahydrodipicolinate. 2,3,4,5-Tetrahydrodipicolinate + NAD+ + H2O <=> (2S,4S)-4-Hydroxy-2,3,4,5-tetrahydrodipicolinate + NADH + H+ (R04198, EC 1.17.1.8). Catalysed by 4-hydroxy-tetrahydrodipicolinate reductase: A464_50. Alternatively: 2,3,4,5-Tetrahydrodipicolinate + NADP+ + H2O <=> (2S,4S)-4-Hydroxy-2,3,4,5-tetrahydrodipicolinate + NADPH + H+ (R04199, EC 1.17.1.8). Catalysed by 4-hydroxy-tetrahydrodipicolinate reductase: A464_50.
(5) 2,3,4,5-Tetrahydrodipicolinate => N-Succinyl-2-L-amino-6-oxoheptanedioate. Succinyl-CoA + 2,3,4,5-Tetrahydrodipicolinate + H2O <=> CoA + N-Succinyl-2-L-amino-6-oxoheptanedioate (R04365, EC 2.3.1.117). Catalysed by 2,3,4,5-tetrahydropyridine-2,6-dicarboxylate N-succinyltransferase: A464_215.
(6) N-Succinyl-2-L-amino-6-oxoheptanedioate => N-Succinyl-LL-2,6-diaminoheptanedioate. N-Succinyl-LL-2,6-diaminoheptanedioate + 2-Oxoglutarate <=> N-Succinyl-2-L-amino-6-oxoheptanedioate + L-Glutamate (R04475, EC 2.6.1.17). Catalysed by acetylornithine/N-succinyldiaminopimelate aminotransferase: A464_3544.
(7) N-Succinyl-LL-2,6-diaminoheptanedioate => LL-2,6-Diaminoheptanedioate. N-Succinyl-LL-2,6-diaminoheptanedioate + H2O <=> Succinate + LL-2,6-Diaminoheptanedioate (R02734, EC 3.5.1.18). Catalysed by succinyl-diaminopimelate desuccinylase: A464_2596.
(8) LL-2,6-Diaminoheptanedioate <=> meso-2,6-Diaminoheptanedioate (R02735, EC 5.1.1.7). Catalysed by diaminopimelate epimerase: A464_4000.
(9) meso-2,6-Diaminoheptanedioate => L-Lysine. meso-2,6-Diaminoheptanedioate <=> L-Lysine + CO2 (R00451, EC 4.1.1.20). Catalysed by diaminopimelate decarboxylase: A464_3031.

Methionine biosynthesis, aspartate => homoserine => methionine (module M00017, complete in this genome):
(1) L-Aspartate => 4-Phospho-L-aspartate. Reaction R00480 (A464_4207, A464_2, A464_4131), as in step 1 of module M00016.
(2) 4-Phospho-L-aspartate => L-Aspartate 4-semialdehyde. Reaction R02291 (A464_3607), as in step 2 of module M00016.
(3) L-Aspartate 4-semialdehyde => L-Homoserine. L-Homoserine + NAD+ <=> L-Aspartate 4-semialdehyde + NADH + H+ (R01773, EC 1.1.1.3). Catalysed by bifunctional aspartokinase / homoserine dehydrogenase 1: A464_2; bifunctional aspartokinase / homoserine dehydrogenase 2: A464_4131. Alternatively: L-Homoserine + NADP+ <=> L-Aspartate 4-semialdehyde + NADPH + H+ (R01775, EC 1.1.1.3). Catalysed by bifunctional aspartokinase / homoserine dehydrogenase 1: A464_2; bifunctional aspartokinase / homoserine dehydrogenase 2: A464_4131.
(4) L-Homoserine => O-Succinyl-L-homoserine. Succinyl-CoA + L-Homoserine <=> CoA + O-Succinyl-L-homoserine (R01777, EC 2.3.1.46). Catalysed by homoserine O-succinyltransferase/O-acetyltransferase: A464_4192.
(5) O-Succinyl-L-homoserine => L-Cystathionine. O-Succinyl-L-homoserine + L-Cysteine <=> L-Cystathionine + Succinate (R03260, EC 2.5.1.48). Catalysed by cystathionine gamma-synthase: A464_4130.
(6) From the product of step 3: L-Homoserine => O-Phospho-L-homoserine. ATP + L-Homoserine <=> ADP + O-Phospho-L-homoserine (R01771, EC 2.7.1.39). Catalysed by homoserine kinase: A464_3.
(7) O-Phospho-L-homoserine => L-Cystathionine. Reaction R13363. No gene is listed for this step.
(8) L-Cystathionine => L-Homocysteine. L-Cystathionine + H2O <=> L-Homocysteine + Ammonia + Pyruvate (R01286, EC 4.4.1.13). Catalysed by cysteine-S-conjugate beta-lyase: A464_3195; cysteine-S-conjugate beta-lyase: A464_1482.
(9) L-Homocysteine => L-Methionine. 5-Methyltetrahydrofolate + L-Homocysteine <=> Tetrahydrofolate + L-Methionine (R00946, EC 2.1.1.13). Catalysed by 5-methyltetrahydrofolate--homocysteine methyltransferase: A464_4199. Alternatively: 5-Methyltetrahydropteroyltri-L-glutamate + L-Homocysteine <=> Tetrahydropteroyltri-L-glutamate + L-Methionine (R04405, EC 2.1.1.14). Catalysed by 5-methyltetrahydropteroyltriglutamate--homocysteine methyltransferase: A464_4020.

Histidine biosynthesis, PRPP => histidine (module M00026, complete in this genome):
(1) 5-Phospho-alpha-D-ribose 1-diphosphate => 1-(5-Phospho-D-ribosyl)-ATP. 1-(5-Phospho-D-ribosyl)-ATP + Diphosphate <=> ATP + 5-Phospho-alpha-D-ribose 1-diphosphate (R01071, EC 2.4.2.17). Catalysed by ATP phosphoribosyltransferase: A464_2199.
(2) 1-(5-Phospho-D-ribosyl)-ATP => Phosphoribosyl-AMP. 1-(5-Phospho-D-ribosyl)-ATP + H2O <=> Phosphoribosyl-AMP + Diphosphate (R04035, EC 3.6.1.31). Catalysed by phosphoribosyl-AMP cyclohydrolase / phosphoribosyl-ATP pyrophosphohydrolase: A464_2206.
(3) Phosphoribosyl-AMP => 5-(5-Phospho-D-ribosylaminoformimino)-1-(5-phosphoribosyl)-imidazole-4-carboxamide. Phosphoribosyl-AMP + H2O <=> 5-(5-Phospho-D-ribosylaminoformimino)-1-(5-phosphoribosyl)-imidazole-4-carboxamide (R04037, EC 3.5.4.19). Catalysed by phosphoribosyl-AMP cyclohydrolase / phosphoribosyl-ATP pyrophosphohydrolase: A464_2206.
(4) 5-(5-Phospho-D-ribosylaminoformimino)-1-(5-phosphoribosyl)-imidazole-4-carboxamide <=> N-(5'-Phospho-D-1'-ribulosylformimino)-5-amino-1-(5''-phospho-D-ribosyl)-4-imidazolecarboxamide (R04640, EC 5.3.1.16). Catalysed by phosphoribosylformimino-5-aminoimidazole carboxamide ribotide isomerase: A464_2204.
(5) N-(5'-Phospho-D-1'-ribulosylformimino)-5-amino-1-(5''-phospho-D-ribosyl)-4-imidazolecarboxamide => D-erythro-1-(Imidazol-4-yl)glycerol 3-phosphate. N-(5'-Phospho-D-1'-ribulosylformimino)-5-amino-1-(5''-phospho-D-ribosyl)-4-imidazolecarboxamide + L-Glutamine <=> D-erythro-1-(Imidazol-4-yl)glycerol 3-phosphate + 1-(5'-Phosphoribosyl)-5-amino-4-imidazolecarboxamide + L-Glutamate (R04558, EC 4.3.2.10). Catalysed by imidazole glycerol-phosphate synthase subunit HisF: A464_2205, A464_2214; imidazole glycerol-phosphate synthase subunit HisH: A464_2203, A464_2215.
(6) D-erythro-1-(Imidazol-4-yl)glycerol 3-phosphate => 3-(Imidazol-4-yl)-2-oxopropyl phosphate. D-erythro-1-(Imidazol-4-yl)glycerol 3-phosphate <=> 3-(Imidazol-4-yl)-2-oxopropyl phosphate + H2O (R03457, EC 4.2.1.19). Catalysed by imidazoleglycerol-phosphate dehydratase / histidinol-phosphatase: A464_2202.
(7) 3-(Imidazol-4-yl)-2-oxopropyl phosphate => L-Histidinol phosphate. L-Histidinol phosphate + 2-Oxoglutarate <=> 3-(Imidazol-4-yl)-2-oxopropyl phosphate + L-Glutamate (R03243, EC 2.6.1.9). Catalysed by histidinol-phosphate aminotransferase: A464_2201.
(8) L-Histidinol phosphate => L-Histidinol. L-Histidinol phosphate + H2O <=> L-Histidinol + Orthophosphate (R03013, EC 3.1.3.15). Catalysed by imidazoleglycerol-phosphate dehydratase / histidinol-phosphatase: A464_2202.
(9) L-Histidinol => L-Histidinal. L-Histidinol + NAD+ <=> L-Histidinal + NADH + H+ (R03012, EC 1.1.1.23). Catalysed by histidinol dehydrogenase: A464_2200.
(10) L-Histidinal => L-Histidine. L-Histidinal + H2O + NAD+ <=> L-Histidine + NADH + H+ (R01163, EC 1.1.1.23). Catalysed by histidinol dehydrogenase: A464_2200.

Shikimate pathway, phosphoenolpyruvate + erythrose-4P => chorismate (module M00022, complete in this genome):
(1) Phosphoenolpyruvate + D-Erythrose 4-phosphate => 2-Dehydro-3-deoxy-D-arabino-heptonate 7-phosphate. Phosphoenolpyruvate + D-Erythrose 4-phosphate + H2O <=> 2-Dehydro-3-deoxy-D-arabino-heptonate 7-phosphate + Orthophosphate (R01826, EC 2.5.1.54). Catalysed by 3-deoxy-7-phosphoheptulonate synthase: A464_1392, A464_2724, A464_727.
(2) 2-Dehydro-3-deoxy-D-arabino-heptonate 7-phosphate => 3-Dehydroquinate. 2-Dehydro-3-deoxy-D-arabino-heptonate 7-phosphate <=> 3-Dehydroquinate + Orthophosphate (R03083, EC 4.2.3.4). Catalysed by 3-dehydroquinate synthase: A464_3563.
(3) 3-Dehydroquinate => 3-Dehydroshikimate. 3-Dehydroquinate <=> 3-Dehydroshikimate + H2O (R03084, EC 4.2.1.10). Catalysed by 3-dehydroquinate dehydratase I: A464_1396.
(4) 3-Dehydroshikimate => Shikimate. Shikimate + NADP+ <=> 3-Dehydroshikimate + NADPH + H+ (R02413, EC 1.1.1.25). Catalysed by shikimate dehydrogenase: A464_3477.
(5) Shikimate => Shikimate 3-phosphate. ATP + Shikimate <=> ADP + Shikimate 3-phosphate (R02412, EC 2.7.1.71). Catalysed by shikimate kinase: A464_345, A464_3564.
(6) Shikimate 3-phosphate => 5-O-(1-Carboxyvinyl)-3-phosphoshikimate. Phosphoenolpyruvate + Shikimate 3-phosphate <=> Orthophosphate + 5-O-(1-Carboxyvinyl)-3-phosphoshikimate (R03460, EC 2.5.1.19). Catalysed by 3-phosphoshikimate 1-carboxyvinyltransferase: A464_905.
(7) 5-O-(1-Carboxyvinyl)-3-phosphoshikimate => Chorismate. 5-O-(1-Carboxyvinyl)-3-phosphoshikimate <=> Chorismate + Orthophosphate (R01714, EC 4.2.3.5). Catalysed by chorismate synthase: A464_2496.

Tryptophan biosynthesis, chorismate => tryptophan (module M00023, complete in this genome):
(1) Chorismate => Anthranilate. Chorismate + Ammonia <=> Anthranilate + Pyruvate + H2O (R00985, EC 4.1.3.27). Catalysed by anthranilate synthase component I: A464_1819; anthranilate synthase/phosphoribosyltransferase: A464_1820. Alternatively: Chorismate + L-Glutamine <=> Anthranilate + Pyruvate + L-Glutamate (R00986, EC 4.1.3.27). Catalysed by anthranilate synthase component I: A464_1819; anthranilate synthase/phosphoribosyltransferase: A464_1820.
(2) Anthranilate => N-(5-Phospho-D-ribosyl)anthranilate. N-(5-Phospho-D-ribosyl)anthranilate + Diphosphate <=> Anthranilate + 5-Phospho-alpha-D-ribose 1-diphosphate (R01073, EC 2.4.2.18). Catalysed by anthranilate synthase/phosphoribosyltransferase: A464_1820.
(3) N-(5-Phospho-D-ribosyl)anthranilate <=> 1-(2-Carboxyphenylamino)-1-deoxy-D-ribulose 5-phosphate (R03509, EC 5.3.1.24). Catalysed by indole-3-glycerol phosphate synthase / phosphoribosylanthranilate isomerase: A464_1821.
(4) 1-(2-Carboxyphenylamino)-1-deoxy-D-ribulose 5-phosphate => Indoleglycerol phosphate. 1-(2-Carboxyphenylamino)-1-deoxy-D-ribulose 5-phosphate <=> Indoleglycerol phosphate + CO2 + H2O (R03508, EC 4.1.1.48). Catalysed by indole-3-glycerol phosphate synthase / phosphoribosylanthranilate isomerase: A464_1821.
(5) Indoleglycerol phosphate => L-Tryptophan. L-Serine + Indoleglycerol phosphate <=> L-Tryptophan + D-Glyceraldehyde 3-phosphate + H2O (R02722, EC 4.2.1.20). Catalysed by tryptophan synthase alpha chain: A464_1823; tryptophan synthase beta chain: A464_1822.

Glycolysis, core module involving three-carbon compounds (module M00002, complete in this genome):
(1) Glycerone phosphate <=> D-Glyceraldehyde 3-phosphate. D-Glyceraldehyde 3-phosphate <=> Glycerone phosphate (R01015, EC 5.3.1.1). Catalysed by triosephosphate isomerase (TIM): A464_4107.
(2) D-Glyceraldehyde 3-phosphate <=> 3-Phospho-D-glyceroyl phosphate. D-Glyceraldehyde 3-phosphate + Orthophosphate + NAD+ <=> 3-Phospho-D-glyceroyl phosphate + NADH + H+ (R01061, EC 1.2.1.12). Catalysed by glyceraldehyde 3-phosphate dehydrogenase (phosphorylating): A464_1233.
(3) 3-Phospho-D-glyceroyl phosphate <=> 3-Phospho-D-glycerate. ATP + 3-Phospho-D-glycerate <=> ADP + 3-Phospho-D-glyceroyl phosphate (R01512, EC 2.7.2.3). Catalysed by phosphoglycerate kinase: A464_3091.
(4) 3-Phospho-D-glycerate <=> 2-Phospho-D-glycerate. 2-Phospho-D-glycerate <=> 3-Phospho-D-glycerate (R01518, EC 5.4.2.11, 5.4.2.12). Catalysed by 2,3-bisphosphoglycerate-dependent phosphoglycerate mutase: A464_729; 2,3-bisphosphoglycerate-independent phosphoglycerate mutase: A464_3781; 2,3-bisphosphoglycerate-dependent phosphoglycerate mutase: A464_4628.
(5) 2-Phospho-D-glycerate <=> Phosphoenolpyruvate. 2-Phospho-D-glycerate <=> Phosphoenolpyruvate + H2O (R00658, EC 4.2.1.11). Catalysed by enolase 1/2/3: A464_2977.
(6) Phosphoenolpyruvate => Pyruvate. ATP + Pyruvate <=> ADP + Phosphoenolpyruvate (R00200, EC 2.7.1.40). Catalysed by pyruvate kinase: A464_1411, A464_1976.

Ornithine biosynthesis, glutamate => ornithine (module M00028, complete in this genome):
(1) L-Glutamate => N-Acetyl-L-glutamate. Acetyl-CoA + L-Glutamate <=> CoA + N-Acetyl-L-glutamate (R00259, EC 2.3.1.1). Catalysed by amino-acid N-acetyltransferase: A464_3008.
(2) N-Acetyl-L-glutamate => N-Acetyl-L-glutamate 5-phosphate. ATP + N-Acetyl-L-glutamate <=> ADP + N-Acetyl-L-glutamate 5-phosphate (R02649, EC 2.7.2.8). Catalysed by acetylglutamate kinase: A464_4150.
(3) N-Acetyl-L-glutamate 5-phosphate => N-Acetyl-L-glutamate 5-semialdehyde. N-Acetyl-L-glutamate 5-semialdehyde + Orthophosphate + NADP+ <=> N-Acetyl-L-glutamate 5-phosphate + NADPH + H+ (R03443, EC 1.2.1.38). Catalysed by N-acetyl-gamma-glutamyl-phosphate reductase: A464_4149.
(4) N-Acetyl-L-glutamate 5-semialdehyde => N-Acetylornithine. N-Acetylornithine + 2-Oxoglutarate <=> N-Acetyl-L-glutamate 5-semialdehyde + L-Glutamate (R02283, EC 2.6.1.11). Catalysed by acetylornithine/N-succinyldiaminopimelate aminotransferase: A464_3544.
(5) N-Acetylornithine => L-Ornithine. N-Acetylornithine + H2O <=> Acetate + L-Ornithine (R00669, EC 3.5.1.16). Catalysed by acetylornithine deacetylase: A464_4148.

Pentose phosphate pathway, non-oxidative phase, fructose-6P => ribose-5P (module M00007, complete in this genome):
(1) D-Fructose 6-phosphate + D-Glyceraldehyde 3-phosphate <=> D-Erythrose 4-phosphate + D-Xylulose 5-phosphate (R01067, EC 2.2.1.1). Catalysed by transketolase: A464_2456, A464_2457, A464_2582, A464_3105.
(2) D-Erythrose 4-phosphate + D-Fructose 6-phosphate <=> Sedoheptulose 7-phosphate + D-Glyceraldehyde 3-phosphate. Sedoheptulose 7-phosphate + D-Glyceraldehyde 3-phosphate <=> D-Erythrose 4-phosphate + D-Fructose 6-phosphate (R08575, EC 2.2.1.2). Catalysed by transaldolase: A464_2581, A464_7.
(3) Sedoheptulose 7-phosphate + D-Glyceraldehyde 3-phosphate <=> D-Ribose 5-phosphate + D-Xylulose 5-phosphate (R01641, EC 2.2.1.1). Catalysed by transketolase: A464_2456, A464_2457, A464_2582, A464_3105.
(4) D-Xylulose 5-phosphate <=> D-Ribulose 5-phosphate. D-Ribulose 5-phosphate <=> D-Xylulose 5-phosphate (R01529, EC 5.1.3.1). Catalysed by ribulose-phosphate 3-epimerase: A464_3560.
(5) D-Ribulose 5-phosphate <=> D-Ribose 5-phosphate. D-Ribose 5-phosphate <=> D-Ribulose 5-phosphate (R01056, EC 5.3.1.6). Catalysed by ribose 5-phosphate isomerase A: A464_3073.

Serine biosynthesis, glycerate-3P => serine (module M00020, complete in this genome):
(1) 3-Phospho-D-glycerate <=> 3-Phosphonooxypyruvate. 3-Phospho-D-glycerate + NAD+ <=> 3-Phosphonooxypyruvate + NADH + H+ (R01513, EC 1.1.1.95). Catalysed by D-3-phosphoglycerate dehydrogenase / 2-oxoglutarate reductase: A464_3072.
(2) 3-Phosphonooxypyruvate <=> O-Phospho-L-serine. O-Phospho-L-serine + 2-Oxoglutarate <=> 3-Phosphonooxypyruvate + L-Glutamate (R04173, EC 2.6.1.52). Catalysed by phosphoserine aminotransferase: A464_904.
(3) O-Phospho-L-serine => L-Serine. O-Phospho-L-serine + H2O <=> L-Serine + Orthophosphate (R00582, EC 3.1.3.3). Catalysed by phosphoserine phosphatase: A464_4621.

Phenylalanine biosynthesis, chorismate => phenylpyruvate => phenylalanine (module M00024, complete in this genome):
(1) Chorismate <=> Prephenate (R01715, EC 5.4.99.5). Catalysed by chorismate mutase: A464_1209; chorismate mutase / prephenate dehydratase: A464_2721; chorismate mutase / prephenate dehydrogenase: A464_2723.
(2) Prephenate => Phenylpyruvate. Prephenate <=> Phenylpyruvate + H2O + CO2 (R01373, EC 4.2.1.51, 4.2.1.91). Catalysed by cyclohexadienyl dehydratase: A464_2147; chorismate mutase / prephenate dehydratase: A464_2721.
(3) Phenylpyruvate => L-Phenylalanine. L-Phenylalanine + 2-Oxoglutarate <=> Phenylpyruvate + L-Glutamate (R00694, EC 2.6.1.1, 2.6.1.57, 2.6.1.9). Catalysed by aspartate aminotransferase: A464_926; histidinol-phosphate aminotransferase: A464_2201; aromatic-amino-acid transaminase: A464_4240.

Tyrosine biosynthesis, chorismate => HPP => tyrosine (module M00025, complete in this genome):
(1) Chorismate => Prephenate. Reaction R01715 (A464_1209, A464_2721, A464_2723), as in step 1 of module M00024.
(2) Prephenate => 3-(4-Hydroxyphenyl)pyruvate. Prephenate + NAD+ <=> 3-(4-Hydroxyphenyl)pyruvate + CO2 + NADH + H+ (R01728, EC 1.3.1.12). Catalysed by chorismate mutase / prephenate dehydrogenase: A464_2723.
(3) 3-(4-Hydroxyphenyl)pyruvate => L-Tyrosine. L-Tyrosine + 2-Oxoglutarate <=> 3-(4-Hydroxyphenyl)pyruvate + L-Glutamate (R00734, EC 2.6.1.1, 2.6.1.57, 2.6.1.9). Catalysed by aspartate aminotransferase: A464_926; histidinol-phosphate aminotransferase: A464_2201; aromatic-amino-acid transaminase: A464_4240.

Citrate cycle, first carbon oxidation, oxaloacetate => 2-oxoglutarate (module M00010, complete in this genome):
(1) Oxaloacetate + Acetyl-CoA => Citrate. Citrate + CoA <=> Acetyl-CoA + H2O + Oxaloacetate (R00351, EC 2.3.3.1, 2.3.3.5). Catalysed by citrate synthase: A464_698; 2-methylcitrate synthase: A464_319.
(2) Citrate => Isocitrate. Citrate <=> cis-Aconitate + H2O (R01325, EC 4.2.1.3). Catalysed by aconitate hydratase: A464_1805, A464_747; aconitate hydratase 2 / 2-methylisocitrate dehydratase: A464_162. Then: Isocitrate <=> cis-Aconitate + H2O (R01900, EC 4.2.1.3). Catalysed by aconitate hydratase: A464_1805, A464_747; aconitate hydratase 2 / 2-methylisocitrate dehydratase: A464_162. Alternatively: Citrate <=> Isocitrate (R01324, EC 4.2.1.3). Catalysed by aconitate hydratase: A464_1805, A464_747; aconitate hydratase 2 / 2-methylisocitrate dehydratase: A464_162.
(3) Isocitrate => 2-Oxoglutarate. Isocitrate + NADP+ <=> Oxalosuccinate + NADPH + H+ (R01899, EC 1.1.1.42). Catalysed by isocitrate dehydrogenase: A464_1173. Then: Oxalosuccinate <=> 2-Oxoglutarate + CO2 (R00268, EC 1.1.1.42). Catalysed by isocitrate dehydrogenase: A464_1173. Alternatively: Isocitrate + NADP+ <=> 2-Oxoglutarate + CO2 + NADPH + H+ (R00267, EC 1.1.1.42). Catalysed by isocitrate dehydrogenase: A464_1173.

Proline biosynthesis, glutamate => proline (module M00015, complete in this genome):
(1) L-Glutamate => L-Glutamyl 5-phosphate. ATP + L-Glutamate <=> ADP + L-Glutamyl 5-phosphate (R00239, EC 2.7.2.11). Catalysed by glutamate 5-kinase: A464_278.
(2) L-Glutamyl 5-phosphate => L-Glutamate 5-semialdehyde. L-Glutamate 5-semialdehyde + Orthophosphate + NADP+ <=> L-Glutamyl 5-phosphate + NADPH + H+ (R03313, EC 1.2.1.41). Catalysed by glutamate-5-semialdehyde dehydrogenase: A464_279.
(3) L-Glutamate 5-semialdehyde => (S)-1-Pyrroline-5-carboxylate. L-Glutamate 5-semialdehyde <=> (S)-1-Pyrroline-5-carboxylate + H2O (R03314). Non-enzymatic.
(4) (S)-1-Pyrroline-5-carboxylate => L-Proline. L-Proline + NADP+ <=> (S)-1-Pyrroline-5-carboxylate + NADPH + H+ (R01251, EC 1.5.1.2). Catalysed by pyrroline-5-carboxylate reductase: A464_343.

Arginine biosynthesis, ornithine => arginine (module M00844, complete in this genome):
(1) Carbamoyl phosphate + L-Ornithine => L-Citrulline. Carbamoyl phosphate + L-Ornithine <=> Orthophosphate + L-Citrulline (R01398, EC 2.1.3.3). Catalysed by ornithine carbamoyltransferase: A464_4454, A464_4458.
(2) L-Citrulline + L-Aspartate => N-(L-Arginino)succinate. ATP + L-Citrulline + L-Aspartate <=> AMP + Diphosphate + N-(L-Arginino)succinate (R01954, EC 6.3.4.5). Catalysed by argininosuccinate synthase: A464_3371.
(3) N-(L-Arginino)succinate => L-Arginine + Fumarate. N-(L-Arginino)succinate <=> Fumarate + L-Arginine (R01086, EC 4.3.2.1). Catalysed by argininosuccinate lyase: A464_4151.

Cysteine biosynthesis, serine => cysteine (module M00021, complete in this genome):
(1) L-Serine => O-Acetyl-L-serine. L-Serine + Acetyl-CoA <=> O-Acetyl-L-serine + CoA (R00586, EC 2.3.1.30). Catalysed by serine O-acetyltransferase: A464_3775.
(2) O-Acetyl-L-serine + Hydrogen sulfide => L-Cysteine. O-Acetyl-L-serine + Hydrogen sulfide <=> L-Cysteine + Acetate (R00897, EC 2.5.1.47). Catalysed by cysteine synthase: A464_2557, A464_411.

Isoleucine biosynthesis, pyruvate => 2-oxobutanoate (module M00535, partly present):
(1) Pyruvate => (R)-2-Methylmalate. Reaction R07399. No gene is listed for this step.
(2) (R)-2-Methylmalate => 2-Methylmaleate. (R)-2-Methylmalate <=> 2-Methylmaleate + H2O (R03896, EC 4.2.1.35). Catalysed by 3-isopropylmalate/(R)-2-methylmalate dehydratase large subunit: A464_105; 3-isopropylmalate/(R)-2-methylmalate dehydratase small subunit: A464_104.
(3) 2-Methylmaleate => D-erythro-3-Methylmalate. 2-Methylmaleate + H2O <=> D-erythro-3-Methylmalate (R03898, EC 4.2.1.35). Catalysed by 3-isopropylmalate/(R)-2-methylmalate dehydratase large subunit: A464_105; 3-isopropylmalate/(R)-2-methylmalate dehydratase small subunit: A464_104.
(4) D-erythro-3-Methylmalate => 2-Oxobutanoate. 2-Oxobutanoate + CO2 + NADH + H+ <=> D-erythro-3-Methylmalate + NAD+ (R00994, EC 1.1.1.85). Catalysed by 3-isopropylmalate dehydrogenase: A464_106.

Cysteine biosynthesis, methionine => cysteine (module M00609, partly present):
(1) L-Methionine => S-Adenosyl-L-methionine. Orthophosphate + Diphosphate + S-Adenosyl-L-methionine <=> ATP + L-Methionine + H2O (R00177, EC 2.5.1.6). Catalysed by S-adenosylmethionine synthetase: A464_3111.
(2) S-Adenosyl-L-methionine => S-Adenosyl-L-homocysteine. Reaction R10404. No gene is listed for this step.
(3) S-Adenosyl-L-homocysteine => S-Ribosyl-L-homocysteine. S-Adenosyl-L-homocysteine + H2O <=> S-Ribosyl-L-homocysteine + Adenine (R00194, EC 3.2.2.9). Catalysed by adenosylhomocysteine nucleosidase: A464_208.
(4) S-Ribosyl-L-homocysteine => L-Homocysteine. S-Ribosyl-L-homocysteine <=> (S)-4,5-Dihydroxypentane-2,3-dione + L-Homocysteine (R01291, EC 4.4.1.21). Catalysed by S-ribosylhomocysteine lyase: A464_2839.
(5) L-Homocysteine => L-Cystathionine. Reaction R10305. No gene is listed for this step.
(6) L-Cystathionine => L-Cysteine. Reaction R01001. No gene is listed for this step.

Formaldehyde assimilation, ribulose monophosphate pathway (module M00345, partly present):
(1) D-Ribulose 5-phosphate + Formaldehyde <=> D-arabino-Hex-3-ulose 6-phosphate. Reaction R05338. No gene is listed for this step.
(2) D-arabino-Hex-3-ulose 6-phosphate <=> D-Fructose 6-phosphate. Reaction R05339. No gene is listed for this step.
(3) D-Fructose 6-phosphate <=> D-Fructose 1,6-bisphosphate. ATP + D-Fructose 6-phosphate <=> ADP + D-Fructose 1,6-bisphosphate (R00756, EC 2.7.1.11). Catalysed by 6-phosphofructokinase 1: A464_4102; 6-phosphofructokinase 2: A464_1281.
(4) D-Fructose 1,6-bisphosphate <=> D-Glyceraldehyde 3-phosphate. D-Fructose 1,6-bisphosphate <=> Glycerone phosphate + D-Glyceraldehyde 3-phosphate (R01068, EC 4.1.2.13). Catalysed by fructose-bisphosphate aldolase, class II: A464_3090; fructose-bisphosphate aldolase, class I: A464_2264.

Further reactions:
  N-Acetyl-L-citrulline => L-Citrulline. N-Acetyl-L-citrulline + H2O <=> Acetate + L-Citrulline (R09107, EC 3.5.1.16). Catalysed by acetylornithine deacetylase: A464_4148.
  L-Threonine => 2-Oxobutanoate. L-Threonine <=> 2-Oxobutanoate + Ammonia (R00996, EC 4.3.1.19). Catalysed by threonine dehydratase: A464_3329, A464_3964.
  O-Phospho-L-homoserine => L-Threonine. O-Phospho-L-homoserine + H2O <=> L-Threonine + Orthophosphate (R01466, EC 4.2.3.1). Catalysed by threonine synthase: A464_4.
  Prephenate => L-Arogenate. Oxaloacetate + L-Arogenate <=> L-Aspartate + Prephenate (R01731, EC 2.6.1.57). Catalysed by aromatic-amino-acid transaminase: A464_4240.
  L-Arogenate => L-Phenylalanine. L-Arogenate <=> L-Phenylalanine + H2O + CO2 (R00691, EC 4.2.1.51, 4.2.1.91). Catalysed by cyclohexadienyl dehydratase: A464_2147; chorismate mutase / prephenate dehydratase: A464_2721.
  D-Ribose 5-phosphate => 5-Phospho-alpha-D-ribose 1-diphosphate. ATP + D-Ribose 5-phosphate <=> AMP + 5-Phospho-alpha-D-ribose 1-diphosphate (R01049, EC 2.7.6.1). Catalysed by ribose-phosphate pyrophosphokinase: A464_1879.
  3-Methyl-2-oxobutanoic acid => alpha-Isopropylmalate. alpha-Isopropylmalate + CoA <=> Acetyl-CoA + 3-Methyl-2-oxobutanoic acid + H2O (R01213, EC 2.3.3.13). Catalysed by 2-isopropylmalate synthase: A464_107.
  alpha-Isopropylmalate => (2R,3S)-3-Isopropylmalate. (2R,3S)-3-Isopropylmalate <=> alpha-Isopropylmalate (R10170, EC 4.2.1.33). Catalysed by 3-isopropylmalate/(R)-2-methylmalate dehydratase large subunit: A464_105; 3-isopropylmalate/(R)-2-methylmalate dehydratase small subunit: A464_104.
  (2R,3S)-3-Isopropylmalate => 4-Methyl-2-oxopentanoate. (2R,3S)-3-Isopropylmalate + NAD+ <=> 4-Methyl-2-oxopentanoate + CO2 + NADH + H+ (R10052, EC 1.1.1.85). Catalysed by 3-isopropylmalate dehydrogenase: A464_106.
  L-Aspartate <=> Oxaloacetate. L-Aspartate + 2-Oxoglutarate <=> Oxaloacetate + L-Glutamate (R00355, EC 2.6.1.1). Catalysed by aspartate aminotransferase: A464_926.
  L-Aspartate => L-Asparagine. ATP + L-Aspartate + Ammonia <=> AMP + Diphosphate + L-Asparagine (R00483, EC 6.3.1.1). Catalysed by aspartate--ammonia ligase: A464_3944.
  L-Aspartate => L-Asparagine. ATP + L-Aspartate + L-Glutamine + H2O <=> AMP + Diphosphate + L-Asparagine + L-Glutamate (R00578, EC 6.3.5.4). Catalysed by asparagine synthase (glutamine-hydrolysing): A464_638.
  L-Glutamate => L-Glutamine. ATP + L-Glutamate + Ammonia <=> ADP + Orthophosphate + L-Glutamine (R00253, EC 6.3.1.2). Catalysed by glutamine synthetase: A464_4055.
  L-Glutamine => L-Glutamate. 2 L-Glutamate + NADP+ <=> L-Glutamine + 2-Oxoglutarate + NADPH + H+ (R00114, EC 1.4.1.13). Catalysed by glutamate synthase (NADPH) large chain: A464_3418; glutamate synthase (NADPH) small chain: A464_3419.
  L-Threonine <=> Glycine. L-Threonine <=> Glycine + Acetaldehyde (R00751, EC 4.1.2.48). Catalysed by threonine aldolase: A464_862.
  Glycine <=> L-Serine. 5,10-Methylenetetrahydrofolate + Glycine + H2O <=> Tetrahydrofolate + L-Serine (R00945, EC 2.1.2.1). Catalysed by glycine hydroxymethyltransferase: A464_2667.
  L-Serine => Pyruvate. L-Serine <=> Pyruvate + Ammonia (R00220, EC 4.3.1.17, 4.3.1.19). Catalysed by L-serine dehydratase: A464_1927, A464_2322, A464_2996, A464_3324; threonine dehydratase: A464_3329, A464_3964.
  2-Oxoglutarate <=> L-Glutamate. L-Alanine + 2-Oxoglutarate <=> Pyruvate + L-Glutamate (R00258, EC 2.6.1.2). Catalysed by alanine-synthesizing transaminase: A464_2446.
  (S)-1-Pyrroline-5-carboxylate => L-Proline. L-Proline + NAD+ <=> (S)-1-Pyrroline-5-carboxylate + NADH + H+ (R01248, EC 1.5.1.2). Catalysed by pyrroline-5-carboxylate reductase: A464_343.
  O-Phospho-L-serine => L-Cysteine. O-Phospho-L-serine + Hydrogen sulfide <=> L-Cysteine + Orthophosphate (R07274, EC 2.5.1.47). Catalysed by cysteine synthase: A464_2557, A464_411.
  O-Acetyl-L-serine => S-Sulfo-L-cysteine. O-Acetyl-L-serine + Thiosulfate <=> S-Sulfo-L-cysteine + Acetate (R03132, EC 2.5.1.144). Catalysed by S-sulfo-L-cysteine synthase (O-acetyl-L-serine-dependent): A464_2567.
  L-Histidinol => L-Histidine. L-Histidinol + 2 NAD+ + H2O <=> L-Histidine + 2 NADH + 2 H+ (R01158, EC 1.1.1.23). Catalysed by histidinol dehydrogenase: A464_2200.
  L-Leucine <=> 4-Methyl-2-oxopentanoate. L-Leucine + 2-Oxoglutarate <=> 4-Methyl-2-oxopentanoate + L-Glutamate (R01090, EC 2.6.1.42). Catalysed by branched-chain amino acid aminotransferase: A464_3962.

Modules complete in this genome:
  Valine/isoleucine biosynthesis, pyruvate => valine / 2-oxobutanoate => isoleucine (M00019)
  Serine biosynthesis, glycerate-3P => serine (M00020)
  Cysteine biosynthesis, serine => cysteine (M00021)
  Shikimate pathway, phosphoenolpyruvate + erythrose-4P => chorismate (M00022)
  Tryptophan biosynthesis, chorismate => tryptophan (M00023)
  Phenylalanine biosynthesis, chorismate => phenylpyruvate => phenylalanine (M00024)
  Tyrosine biosynthesis, chorismate => HPP => tyrosine (M00025)
  Histidine biosynthesis, PRPP => histidine (M00026)
  Ornithine biosynthesis, glutamate => ornithine (M00028)
  Citrate cycle, first carbon oxidation, oxaloacetate => 2-oxoglutarate (M00010)
  Glycolysis, core module involving three-carbon compounds (M00002)
  PRPP biosynthesis, ribose-5P => PRPP (M00005)
  Pentose phosphate pathway, non-oxidative phase, fructose-6P => ribose-5P (M00007)
  Proline biosynthesis, glutamate => proline (M00015)
  Lysine biosynthesis, succinyl-DAP pathway, aspartate => lysine (M00016)
  Methionine biosynthesis, aspartate => homoserine => methionine (M00017)
  Threonine biosynthesis, aspartate => homoserine => threonine (M00018)
  Isoleucine biosynthesis, threonine => 2-oxobutanoate => isoleucine (M00570)
  Leucine biosynthesis, 2-oxoisovalerate => 2-oxoisocaproate (M00432)
  Arginine biosynthesis, ornithine => arginine (M00844)
